Biomass and maintenance functions in Escherichia coli str. K-12 substr. MG1655
Subsystem of m9-EX_sbt__D_e:10.0-EX_arg__L_e:10.0Context_Model (extrevaro/e-merlin), a genome-scale metabolic model of Escherichia coli str. K-12 substr. MG1655. It holds 3 reactions and 2 genes.
The model file names no subsystems; reactions are grouped by the subsystem or pathway that their identifiers have in BiGG, VMH, KEGG or MetaCyc, so a group may be only a fragment of its pathway.

1. E. coli biomass objective function (iJO1366) - WT - with 53.95 GAM estimate
   0.000223 10-Formyltetrahydrofolate [cytosol] + 0.000223 5-Methyltetrahydrofolate [cytosol] + 0.000279 Acetyl-CoA [cytosol] + 0.000223 2-Demethylmenaquinol 8 [cytosol] + 2.5e-05 [2Fe-2S] iron-sulfur cluster [cytosol] + 0.000223 Adenosylcobalamin [cytosol] + 0.000248 [4Fe-4S] iron-sulfur cluster [cytosol] + 0.499149 L-Alanine [cytosol] + 0.000223 S-Adenosyl-L-methionine [cytosol] + 0.28742 L-Arginine [cytosol] + 0.000223 FAD [cytosol] + 0.234232 L-Asparagine [cytosol] + 0.129799 CTP C9H12N3O14P3 [cytosol] + 0.000674 Copper [cytosol] + 0.234232 L-Aspartate [cytosol] + 0.006388 Fe2+ [cytosol] + 0.007428 Iron (Fe3+) [cytosol] + 0.088988 L-Cysteine [cytosol] + 54.12 ATP C10H12N5O13P3 [cytosol] + 0.024805 DATP C10H12N5O12P3 [cytosol] + 0.000116 Bis-molybdopterin guanine dinucleotide [cytosol] + 2e-06 Biotin [cytosol] + 0.025612 DCTP C9H12N3O13P3 [cytosol] + 0.004952 Calcium [cytosol] + 0.025612 DGTP C10H12N5O13P3 [cytosol] + 0.000223 Chorismate [cytosol] + 0.004952 Chloride [cytosol] + 0.000168 CoA [cytosol] + 2.4e-05 Co2+ [cytosol] + 0.255712 L-Glutamine [cytosol] + 0.255712 L-Glutamate [cytosol] + 0.024805 DTTP C10H13N2O14P3 [cytosol] + 0.595297 Glycine [cytosol] + 0.154187 Glycogen C6H10O5 [cytosol] + 0.000223 Enterochelin [cytosol] + 0.437778 L-Leucine [cytosol] + 3e-06 Lipoate (protein bound) [cytosol] + 0.333448 L-Lysine [cytosol] + 0.000223 Reduced glutathione [cytosol] + 0.209121 GTP C10H12N5O14P3 [cytosol] + 3.1e-05 Malonyl CoA C24H33N7O19P3S [cytosol] + 48.7529 H2O [cytosol] + 0.149336 L-Methionine [cytosol] + 0.000223 Heme O C49H56FeN4O5 [cytosol] + 0.008253 Magnesium [cytosol] + 0.000223 5,10-Methylenetetrahydrofolate [cytosol] + 0.092056 L-Histidine [cytosol] + 0.000658 Manganese [cytosol] + 0.012366 Phosphatidylethanolamine (dihexadecanoyl, n-C16:0) [cytosol] + 0.009618 Phosphatidylethanolamine (dihexadec-9enoyl, n-C16:1) [cytosol] + 7e-06 Molybdate [cytosol] + 0.004957 Phosphatidylethanolamine (dioctadec-11-enoyl, n-C18:1) [cytosol] + 7e-06 Molybdopterin cytosine dinucleotide [cytosol] + 7e-06 Molybdopterin guanine dinucleotide [cytosol] + 0.000223 Menaquinol 8 [cytosol] + 0.005707 Phosphatidylglycerol (dihexadecanoyl, n-C16:0) [cytosol] + 0.004439 Phosphatidylglycerol (dihexadec-9-enoyl, n-C16:1) [cytosol] + 0.002288 Phosphatidylglycerol (dioctadec-11-enoyl, n-C18:1) [cytosol] + 0.001787 NAD+ [cytosol] + 4.5e-05 NADH [cytosol] + 0.180021 L-Phenylalanine [cytosol] + 0.000112 NADP+ [cytosol] + 0.000335 NADPH [cytosol] + 0.000223 Protoheme C34H30FeN4O4 [cytosol] + 0.012379 Ammonium [cytosol] + 0.282306 L-Isoleucine [cytosol] + 0.000307 Nickel [cytosol] + 0.214798 L-Proline [cytosol] + 0.18569 Potassium [cytosol] + 0.03327 Putrescine [cytosol] + 0.000223 Pyridoxal 5'-phosphate [cytosol] + 0.000223 Ubiquinol-8 [cytosol] + 0.140101 UTP C9H11N2O15P3 [cytosol] + 0.000223 5,6,7,8-Tetrahydrofolate [cytosol] + 0.411184 L-Valine [cytosol] + 0.000223 Thiamine diphosphate [cytosol] + 0.246506 L-Threonine [cytosol] + 0.000223 Riboflavin C17H20N4O6 [cytosol] + 0.000324 Zinc [cytosol] + 0.209684 L-Serine [cytosol] + 0.000223 Siroheme C42H36FeN4O16 [cytosol] + 0.004126 Sulfate [cytosol] + 0.006744 Spermidine [cytosol] + 0.055234 L-Tryptophan [cytosol] + 9.8e-05 Succinyl-CoA [cytosol] + 0.133993 L-Tyrosine [cytosol] + 5.5e-05 Undecaprenyl diphosphate [cytosol] + 0.008151 Core oligosaccharide lipid A [extracellular space] + 0.002944 Cardiolipin (tetrahexadecanoyl, n-C16:0) [periplasm] + 0.00229 Cardiolipin (tetrahexadec-9-enoyl, n-C16:1) [periplasm] + 0.00118 Cardiolipin (tetraoctadec-11-enoyl, n-C18:1) [periplasm] + 0.005381 Two linked disacharide tetrapeptide murein units (uncrosslinked, middle of chain) [periplasm] + 0.005448 Two disacharide linked murein units, tetrapeptide corsslinked tetrapeptide (A2pm->D-ala) (middle of chain) [periplasm] + 0.000673 Three disacharide linked murein units (tetrapeptide crosslinked tetrapeptide (A2pm->D-ala) & tetrapeptide corsslinked tetrapeptide (A2pm->D-ala)) (middle of chain) [periplasm] + 0.031798 Phosphatidylethanolamine (dihexadecanoyl, n-C16:0) [periplasm] + 0.024732 Phosphatidylethanolamine (dihexadec-9enoyl, n-C16:1) [periplasm] + 0.012747 Phosphatidylethanolamine (dioctadec-11-enoyl, n-C18:1) [periplasm] + 0.004892 Phosphatidylglycerol (dihexadecanoyl, n-C16:0) [periplasm] + 0.003805 Phosphatidylglycerol (dihexadec-9-enoyl, n-C16:1) [periplasm] + 0.001961 Phosphatidylglycerol (dioctadec-11-enoyl, n-C18:1) [periplasm] + 0.001345 Two linked disacharide tripeptide murein units (uncrosslinked, middle of chain) [periplasm] + 0.000605 Two disacharide linked murein units, tripeptide crosslinked tetrapeptide (A2pm->D-ala) (middle of chain) [periplasm] => 53.95 ADP C10H12N5O10P2 [cytosol] + 53.95 H+ [cytosol] + 53.9459 Phosphate [cytosol] + 0.749831 Diphosphate [cytosol]

2. ATP maintenance requirement, EC 3.6.1.15, 3.6.1.3, 3.6.1.5
   ATP C10H12N5O13P3 + H2O => ADP C10H12N5O10P2 + H+ + Phosphate  (cytosol)

3. Nucleoside-triphosphatase (ATP), EC 3.6.1.15, 3.6.1.3, 3.6.1.5
   ATP C10H12N5O13P3 + H2O => ADP C10H12N5O10P2 + H+ + Phosphate  (cytosol)
   Genes: hscC or rsgA

Genes: hscC, rsgA